OGlcnModel (HelgeMonsson/MasterThesis): Glutamate metabolism
Organism: Escherichia coli str. K-12 substr. MG1655
6 reactions and 9 genes.
The model file names no subsystems; reactions are grouped by the subsystem or pathway that their identifiers have in BiGG, VMH, KEGG or MetaCyc, so a group may be only a fragment of its pathway.

- L-Glutamine + H2O => L-Glutamate + Ammonium in the periplasm. Glutaminase (EC 1.4.1.13, 1.4.7.1, 3.5.1.2), encoded by ansB.
- ATP + L-Glutamate + Ammonium => ADP + L-Glutamine + H+ + Phosphate in the cytosol. Glutamine synthetase (EC 6.3.1.2), encoded by glnA.
- L-Glutamine + H2O => L-Glutamate + Ammonium in the cytosol. Glutaminase (EC 1.4.1.13, 1.4.7.1, 3.5.1.2), encoded by glsA or glsB.
- L-Glutamate + H+ => 4-Aminobutanoate + CO2 in the cytosol. Glutamate Decarboxylase (EC 4.1.1.15), encoded by gadA or gadB.
- L-Glutamate + H2O + NADP+ <=> 2-Oxoglutarate + H+ + NADPH + Ammonium in the cytosol. Glutamate dehydrogenase (NADP) (EC 1.4.1.13, 1.4.1.3, 1.4.1.4), encoded by gdhA or (gltD and gltB).
- 2-Oxoglutarate + L-Glutamine + H+ + NADPH => 2 L-Glutamate + NADP+ in the cytosol. Glutamate synthase (NADPH) (EC 1.4.1.13), encoded by gltD and gltB.

Genes: glnA, gadA, gadB, gdhA, gltD, gltB, glsA, glsB, ansB